Metabolic pathways - Billgrantia tianxiuensis (part 4 of 8)
KEGG pathway htx01100
Organism: Billgrantia tianxiuensis (Prokaryotes > Bacteria > other Gammaproteobacteria > Billgrantia)
Genes are placed on KEGG's reference pathway by orthology. The organism may not use every step.
Only part of this genome's gene assignments is listed here.

Cobalamin biosynthesis, aerobic, uroporphyrinogen III => precorrin 2 => cobyrinate a,c-diamide (module M00925, partly present)
(7) Precorrin 6X <=> Precorrin 6Y. Precorrin 6Y + NADP+ <=> Precorrin 6X + NADPH + H+ (R05150, EC 1.3.1.54). Catalysed by precorrin-6A/cobalt-precorrin-6A reductase: EKK97_15420.
(8) Precorrin 6Y <=> Precorrin 8X. Reaction R05149.
(9) Precorrin 8X <=> Hydrogenobyrinate (R05177, EC 5.4.99.61). Catalysed by precorrin-8X/cobalt-precorrin-8 methylmutase: EKK97_15435.
(10) Hydrogenobyrinate <=> Hydrogenobyrinate a,c diamide. Hydrogenobyrinate + 2 L-Glutamine + 2 ATP + 2 H2O <=> Hydrogenobyrinate a,c diamide + 2 Orthophosphate + 2 L-Glutamate + 2 ADP (R05224, EC 6.3.5.9). Catalysed by cobyrinic acid a,c-diamide synthase: EKK97_15455.
(11) Hydrogenobyrinate a,c diamide <=> Cob(II)yrinate a,c diamide. Hydrogenobyrinate a,c diamide + Cobalt ion + ATP + H2O <=> Cob(II)yrinate a,c diamide + Orthophosphate + ADP + H+ (R05227, EC 6.6.1.2). Catalysed by cobaltochelatase CobN: cobN (EKK97_15445).

Riboflavin biosynthesis, plants and bacteria, GTP => riboflavin/FMN/FAD (module M00125, partly present)
(1) GTP <=> 2,5-Diamino-6-(5-phospho-D-ribosylamino)pyrimidin-4(3H)-one. GTP + 4 H2O <=> Formate + 2,5-Diamino-6-(5-phospho-D-ribosylamino)pyrimidin-4(3H)-one + 2 Orthophosphate (R00425, EC 3.5.4.25). Catalysed by GTP cyclohydrolase II: ribA (EKK97_00780); 3,4-dihydroxy 2-butanone 4-phosphate synthase / GTP cyclohydrolase II: ribB (EKK97_17205).
(2) 2,5-Diamino-6-(5-phospho-D-ribosylamino)pyrimidin-4(3H)-one <=> 5-Amino-6-(5'-phosphoribosylamino)uracil. Reaction R03459.
(3) 5-Amino-6-(5'-phosphoribosylamino)uracil <=> 5-Amino-6-(5'-phospho-D-ribitylamino)uracil. Reaction R03458.
(4) 5-Amino-6-(5'-phospho-D-ribitylamino)uracil <=> 5-Amino-6-(1-D-ribitylamino)uracil. 5-Amino-6-(5'-phospho-D-ribitylamino)uracil + H2O <=> 5-Amino-6-(1-D-ribitylamino)uracil + Orthophosphate (R07280, EC 3.1.3.104). Catalysed by FMN hydrolase / 5-amino-6-(5-phospho-D-ribitylamino)uracil phosphatase: EKK97_22385.
(5) New starting compound: D-Ribulose 5-phosphate <=> L-3,4-Dihydroxybutan-2-one 4-phosphate. D-Ribulose 5-phosphate <=> L-3,4-Dihydroxybutan-2-one 4-phosphate + Formate (R07281, EC 4.1.99.12). Catalysed by 3,4-dihydroxy 2-butanone 4-phosphate synthase / GTP cyclohydrolase II: ribB.
(6) 5-Amino-6-(1-D-ribitylamino)uracil + L-3,4-Dihydroxybutan-2-one 4-phosphate <=> 6,7-Dimethyl-8-(D-ribityl)lumazine. 5-Amino-6-(1-D-ribitylamino)uracil + L-3,4-Dihydroxybutan-2-one 4-phosphate <=> 6,7-Dimethyl-8-(D-ribityl)lumazine + 2 H2O + Orthophosphate (R04457, EC 2.5.1.78). Catalysed by 6,7-dimethyl-8-ribityllumazine synthase: EKK97_17200.
(7) 6,7-Dimethyl-8-(D-ribityl)lumazine <=> Riboflavin. 2 6,7-Dimethyl-8-(D-ribityl)lumazine <=> Riboflavin + 5-Amino-6-(1-D-ribitylamino)uracil (R00066, EC 2.5.1.9). Catalysed by riboflavin synthase: EKK97_10525.
(8) Riboflavin <=> FMN. ATP + Riboflavin <=> ADP + FMN (R00549, EC 2.7.1.26). Catalysed by riboflavin kinase / FMN adenylyltransferase: EKK97_20305.
(9) FMN <=> FAD. ATP + FMN <=> Diphosphate + FAD (R00161, EC 2.7.7.2). Catalysed by riboflavin kinase / FMN adenylyltransferase: EKK97_20305.

KDO2-lipid A biosynthesis, Raetz pathway, LpxL-LpxM type (module M00060, partly present)
(1) UDP-N-acetyl-alpha-D-glucosamine <=> UDP-3-O-(3-hydroxytetradecanoyl)-N-acetylglucosamine. (3R)-3-Hydroxytetradecanoyl-[acyl-carrier protein] + UDP-N-acetyl-alpha-D-glucosamine <=> Acyl-carrier protein + UDP-3-O-(3-hydroxytetradecanoyl)-N-acetylglucosamine (R04567, EC 2.3.1.129). Catalysed by UDP-N-acetylglucosamine acyltransferase: EKK97_03060.
(2) UDP-3-O-(3-hydroxytetradecanoyl)-N-acetylglucosamine <=> UDP-3-O-(3-hydroxytetradecanoyl)-D-glucosamine. Reaction R04587.
(3) UDP-3-O-(3-hydroxytetradecanoyl)-D-glucosamine <=> UDP-2,3-bis(3-hydroxytetradecanoyl)glucosamine. Reaction R04550.
(4) UDP-2,3-bis(3-hydroxytetradecanoyl)glucosamine <=> Lipid X. UDP-2,3-bis(3-hydroxytetradecanoyl)glucosamine + H2O <=> UMP + Lipid X (R04549, EC 3.6.1.54). Catalysed by UDP-2,3-diacylglucosamine hydrolase: EKK97_11440.
(5) UDP-2,3-bis(3-hydroxytetradecanoyl)glucosamine + Lipid X <=> Lipid A disaccharide. UDP-2,3-bis(3-hydroxytetradecanoyl)glucosamine + Lipid X <=> UDP + Lipid A disaccharide (R04606, EC 2.4.1.182). Catalysed by lipid-A-disaccharide synthase: EKK97_03065.
(6) Lipid A disaccharide <=> 2,3,2'3'-Tetrakis(3-hydroxytetradecanoyl)-D-glucosaminyl-1,6-beta-D-glucosamine 1,4'-bisphosphate. ATP + Lipid A disaccharide <=> ADP + 2,3,2'3'-Tetrakis(3-hydroxytetradecanoyl)-D-glucosaminyl-1,6-beta-D-glucosamine 1,4'-bisphosphate (R04657, EC 2.7.1.130). Catalysed by tetraacyldisaccharide 4'-kinase: EKK97_08605.
(7) 2,3,2'3'-Tetrakis(3-hydroxytetradecanoyl)-D-glucosaminyl-1,6-beta-D-glucosamine 1,4'-bisphosphate <=> 3-Deoxy-D-manno-octulosonyl-lipid IV(A). 2,3,2'3'-Tetrakis(3-hydroxytetradecanoyl)-D-glucosaminyl-1,6-beta-D-glucosamine 1,4'-bisphosphate + CMP-3-deoxy-D-manno-octulosonate <=> 3-Deoxy-D-manno-octulosonyl-lipid IV(A) + CMP (R04658, EC 2.4.99.12). Catalysed by 3-deoxy-D-manno-octulosonic-acid transferase: EKK97_00090.
(8) 3-Deoxy-D-manno-octulosonyl-lipid IV(A) <=> KDO2-lipid IVA. 3-Deoxy-D-manno-octulosonyl-lipid IV(A) + CMP-3-deoxy-D-manno-octulosonate <=> KDO2-lipid IVA + CMP (R05074, EC 2.4.99.13). Catalysed by 3-deoxy-D-manno-octulosonic-acid transferase: EKK97_00090.
(9) KDO2-lipid IVA <=> Lauroyl-KDO2-lipid IV(A). Dodecanoyl-[acyl-carrier protein] + KDO2-lipid IVA <=> Lauroyl-KDO2-lipid IV(A) + Acyl-carrier protein (R05146, EC 2.3.1.241). Catalysed by Kdo2-lipid IVA lauroyltransferase/acyltransferase: EKK97_07150, lpxL (EKK97_17390).
(10) Lauroyl-KDO2-lipid IV(A) <=> KDO2-lipid A. Reaction R05075.

Thiamine biosynthesis, prokaryotes, AIR (+ DXP/glycine) => TMP/TPP (module M00895, partly present)
(1) Sulfur-carrier protein <=> Adenylyl-[sulfur-carrier protein]. Reaction R07459.
(2) Adenylyl-[sulfur-carrier protein] <=> Thiocarboxy-[sulfur-carrier protein]. [Enzyme]-S-sulfanylcysteine + Adenylyl-[sulfur-carrier protein] + Reduced acceptor <=> AMP + Thiocarboxy-[sulfur-carrier protein] + [Enzyme]-cysteine + Acceptor (R07461, EC 2.8.1.4). Catalysed by tRNA uracil 4-sulfurtransferase: thiI (EKK97_13110).
(3) New starting compound: Glycine <=> Iminoglycine. Glycine + Oxygen <=> Iminoglycine + Hydrogen peroxide (R07463, EC 1.4.3.19). Catalysed by glycine oxidase: thiO (EKK97_07090).
(4) 1-Deoxy-D-xylulose 5-phosphate + Iminoglycine + Thiocarboxy-[sulfur-carrier protein] <=> 2-[(2R,5Z)-2-Carboxy-4-methylthiazol-5(2H)-ylidene]ethyl phosphate. 1-Deoxy-D-xylulose 5-phosphate + Iminoglycine + Thiocarboxy-[sulfur-carrier protein] <=> 2-[(2R,5Z)-2-Carboxy-4-methylthiazol-5(2H)-ylidene]ethyl phosphate + Sulfur-carrier protein + 2 H2O (R10247, EC 2.8.1.10). Catalysed by thiazole synthase: EKK97_22510.
(5) 2-[(2R,5Z)-2-Carboxy-4-methylthiazol-5(2H)-ylidene]ethyl phosphate <=> 2-(2-Carboxy-4-methylthiazol-5-yl)ethyl phosphate. Reaction R09977.
(6) New starting compound: Aminoimidazole ribotide <=> 4-Amino-2-methyl-5-(phosphooxymethyl)pyrimidine. Aminoimidazole ribotide + S-Adenosyl-L-methionine <=> 4-Amino-2-methyl-5-(phosphooxymethyl)pyrimidine + 5'-Deoxyadenosine + L-Methionine + Formate + CO (R03472, EC 4.1.99.17). Catalysed by phosphomethylpyrimidine synthase: thiC (EKK97_07130).
(7) 4-Amino-2-methyl-5-(phosphooxymethyl)pyrimidine <=> 4-Amino-5-hydroxymethyl-2-methylpyrimidine diphosphate. ATP + 4-Amino-2-methyl-5-(phosphooxymethyl)pyrimidine <=> ADP + 4-Amino-5-hydroxymethyl-2-methylpyrimidine diphosphate (R04509, EC 2.7.4.7). Catalysed by hydroxymethylpyrimidine/phosphomethylpyrimidine kinase: thiD (EKK97_22425), EKK97_23330.
(8) 4-Amino-5-hydroxymethyl-2-methylpyrimidine diphosphate + 2-(2-Carboxy-4-methylthiazol-5-yl)ethyl phosphate <=> Thiamin monophosphate. 4-Amino-5-hydroxymethyl-2-methylpyrimidine diphosphate + 2-(2-Carboxy-4-methylthiazol-5-yl)ethyl phosphate <=> Thiamin monophosphate + Diphosphate + CO2 (R10712, EC 2.5.1.3). Catalysed by thiamine-phosphate pyrophosphorylase: thiE (EKK97_01890).
(9) Thiamin monophosphate <=> Thiamin diphosphate. ATP + Thiamin monophosphate <=> ADP + Thiamin diphosphate (R00617, EC 2.7.4.16). Catalysed by thiamine-monophosphate kinase: thiL (EKK97_17190).

PreQ1 biosynthesis, GTP => 7-Aminomethyl-7-deazaguanine (module M00988, partly present)
(1) GTP <=> Formamidopyrimidine nucleoside triphosphate. Reaction R00428 (folE), as in step 1 of module M00126.
(2) Formamidopyrimidine nucleoside triphosphate <=> 2,5-Diaminopyrimidine nucleoside triphosphate. Reaction R05046 (folE), as in step 2 of module M00126.
(3) 2,5-Diaminopyrimidine nucleoside triphosphate <=> 2,5-Diamino-6-(5'-triphosphoryl-3',4'-trihydroxy-2'-oxopentyl)-amino-4-oxopyrimidine. Reaction R05048 (folE), as in step 3 of module M00126.
(4) 2,5-Diamino-6-(5'-triphosphoryl-3',4'-trihydroxy-2'-oxopentyl)-amino-4-oxopyrimidine <=> 7,8-Dihydroneopterin 3'-triphosphate. Reaction R04639 (folE), as in step 4 of module M00126.
(5) 7,8-Dihydroneopterin 3'-triphosphate <=> 6-Carboxy-5,6,7,8-tetrahydropterin. Reaction R09959.
(6) 6-Carboxy-5,6,7,8-tetrahydropterin <=> 7-Carboxy-7-carbaguanine. 6-Carboxy-5,6,7,8-tetrahydropterin <=> 7-Carboxy-7-carbaguanine + Ammonia (R10002, EC 4.3.99.3). Catalysed by 7-carboxy-7-deazaguanine synthase: queE (EKK97_10800).
(7) 7-Carboxy-7-carbaguanine <=> 7-Cyano-7-carbaguanine. 2 ATP + Ammonia + 7-Carboxy-7-carbaguanine <=> 2 AMP + 2 Diphosphate + 7-Cyano-7-carbaguanine (R09978, EC 6.3.4.20). Catalysed by 7-cyano-7-deazaguanine synthase: queC (EKK97_10805).
(8) 7-Cyano-7-carbaguanine <=> 7-Aminomethyl-7-carbaguanine. 7-Aminomethyl-7-carbaguanine + 2 NADP+ <=> 7-Cyano-7-carbaguanine + 2 NADPH + 2 H+ (R07605, EC 1.7.1.13). Catalysed by 7-cyano-7-deazaguanine reductase: queF (EKK97_08075).

Pyrimidine degradation, uracil => beta-alanine, thymine => 3-aminoisobutanoate (module M00046, partly present)
(1) Uracil <=> 5,6-Dihydrouracil. 5,6-Dihydrouracil + NAD+ <=> Uracil + NADH + H+ (R00977, EC 1.3.1.1). Catalysed by dihydropyrimidine dehydrogenase (NAD+) subunit PreT: EKK97_23100.
(2) 5,6-Dihydrouracil <=> 3-Ureidopropionate. 5,6-Dihydrouracil + H2O <=> 3-Ureidopropionate (R02269, EC 3.5.2.2). Catalysed by dihydropyrimidinase: hydA (EKK97_23105).
(3) 3-Ureidopropionate <=> beta-Alanine. 3-Ureidopropionate + H2O <=> beta-Alanine + CO2 + Ammonia (R00905, EC 3.5.1.6). Catalysed by beta-ureidopropionase: EKK97_23110; beta-ureidopropionase / N-carbamoyl-L-amino-acid hydrolase: EKK97_15100.
(4) New starting compound: Thymine <=> (R)-5,6-Dihydrothymine. (R)-5,6-Dihydrothymine + NAD+ <=> Thymine + NADH + H+ (R11026, EC 1.3.1.1). Catalysed by dihydropyrimidine dehydrogenase (NAD+) subunit PreT: EKK97_23100.
(5) (R)-5,6-Dihydrothymine <=> (R)-3-Ureidoisobutyrate. (R)-5,6-Dihydrothymine + H2O <=> (R)-3-Ureidoisobutyrate (R03055, EC 3.5.2.2). Catalysed by dihydropyrimidinase: hydA.
(6) (R)-3-Ureidoisobutyrate <=> (R)-3-Amino-2-methylpropanoate. (R)-3-Ureidoisobutyrate + H2O <=> (R)-3-Amino-2-methylpropanoate + CO2 + Ammonia (R04666, EC 3.5.1.6). Catalysed by beta-ureidopropionase: EKK97_23110; beta-ureidopropionase / N-carbamoyl-L-amino-acid hydrolase: EKK97_15100.

C5 isoprenoid biosynthesis, non-mevalonate pathway (module M00096, partly present)
(1) D-Glyceraldehyde 3-phosphate + Pyruvate <=> 1-Deoxy-D-xylulose 5-phosphate. Pyruvate + D-Glyceraldehyde 3-phosphate <=> 1-Deoxy-D-xylulose 5-phosphate + CO2 (R05636, EC 2.2.1.7). Catalysed by 1-deoxy-D-xylulose-5-phosphate synthase: EKK97_00625.
(2) 1-Deoxy-D-xylulose 5-phosphate <=> 2-C-Methyl-D-erythritol 4-phosphate. 2-C-Methyl-D-erythritol 4-phosphate + NADP+ <=> 1-Deoxy-D-xylulose 5-phosphate + NADPH + H+ (R05688, EC 1.1.1.267). Catalysed by 1-deoxy-D-xylulose-5-phosphate reductoisomerase: EKK97_03030.
(3) 2-C-Methyl-D-erythritol 4-phosphate <=> 4-(Cytidine 5'-diphospho)-2-C-methyl-D-erythritol. 2-C-Methyl-D-erythritol 4-phosphate + CTP <=> 4-(Cytidine 5'-diphospho)-2-C-methyl-D-erythritol + Diphosphate (R05633, EC 2.7.7.60). Catalysed by 2-C-methyl-D-erythritol 4-phosphate cytidylyltransferase: EKK97_17440.
(4) 4-(Cytidine 5'-diphospho)-2-C-methyl-D-erythritol <=> 2-Phospho-4-(cytidine 5'-diphospho)-2-C-methyl-D-erythritol. Reaction R05634.
(5) 2-Phospho-4-(cytidine 5'-diphospho)-2-C-methyl-D-erythritol <=> 2-C-Methyl-D-erythritol 2,4-cyclodiphosphate. Reaction R05637.
(6) 2-C-Methyl-D-erythritol 2,4-cyclodiphosphate <=> 1-Hydroxy-2-methyl-2-butenyl 4-diphosphate. 2-C-Methyl-D-erythritol 2,4-cyclodiphosphate + 2 Reduced ferredoxin <=> 1-Hydroxy-2-methyl-2-butenyl 4-diphosphate + H2O + 2 Oxidized ferredoxin (R08689, EC 1.17.7.1). Catalysed by (E)-4-hydroxy-3-methylbut-2-enyl-diphosphate synthase: EKK97_19860. Alternatively: 1-Hydroxy-2-methyl-2-butenyl 4-diphosphate + H2O + Oxidized flavodoxin <=> 2-C-Methyl-D-erythritol 2,4-cyclodiphosphate + Reduced flavodoxin (R10859, EC 1.17.7.3). Catalysed by (E)-4-hydroxy-3-methylbut-2-enyl-diphosphate synthase: EKK97_19860.
(7) 1-Hydroxy-2-methyl-2-butenyl 4-diphosphate <=> Isopentenyl diphosphate. 1-Hydroxy-2-methyl-2-butenyl 4-diphosphate + 2 Reduced ferredoxin + 2 H+ <=> Isopentenyl diphosphate + 2 Oxidized ferredoxin + H2O (R05884, EC 1.17.7.4). Catalysed by 4-hydroxy-3-methylbut-2-en-1-yl diphosphate reductase: EKK97_20285.
(8) Isopentenyl diphosphate <=> Dimethylallyl diphosphate. Reaction R01123.

Adenine ribonucleotide degradation, AMP => Urate (module M00958, partly present)
(1) AMP <=> IMP. Reaction R00181.
(2) IMP <=> Inosine. IMP + H2O <=> Inosine + Orthophosphate (R01126, EC 3.1.3.5). Catalysed by 5'-nucleotidase: EKK97_19120; 5'/3'-nucleotidase: surE (EKK97_17425).
(3) From the substrate of step 1: AMP <=> Adenosine. AMP + H2O <=> Adenosine + Orthophosphate (R00183, EC 3.1.3.5). Catalysed by 5'-nucleotidase: EKK97_19120; 5'/3'-nucleotidase: surE.
(4) Adenosine <=> Inosine. Adenosine + H2O <=> Inosine + Ammonia (R01560, EC 3.5.4.4). Catalysed by purine-nucleoside/S-methyl-5'-thioadenosine phosphorylase / adenosine deaminase: pgeF (EKK97_20730).
(5) Inosine <=> Hypoxanthine. Inosine + Orthophosphate <=> Hypoxanthine + alpha-D-Ribose 1-phosphate (R01863, EC 2.4.2.1). Catalysed by purine-nucleoside phosphorylase: deoD (EKK97_01030); purine-nucleoside/S-methyl-5'-thioadenosine phosphorylase / adenosine deaminase: pgeF.
(6) Hypoxanthine <=> Xanthine. Hypoxanthine + NAD+ + H2O <=> Xanthine + NADH + H+ (R01768, EC 1.17.1.4). Catalysed by xanthine dehydrogenase large subunit: xdhB (EKK97_11045).
(7) Xanthine <=> Urate. Xanthine + NAD+ + H2O <=> Urate + NADH + H+ (R02103, EC 1.17.1.4). Catalysed by xanthine dehydrogenase large subunit: xdhB.

Shikimate pathway, phosphoenolpyruvate + erythrose-4P => chorismate (module M00022, partly present)
(1) Phosphoenolpyruvate + D-Erythrose 4-phosphate <=> 2-Dehydro-3-deoxy-D-arabino-heptonate 7-phosphate. Phosphoenolpyruvate + D-Erythrose 4-phosphate + H2O <=> 2-Dehydro-3-deoxy-D-arabino-heptonate 7-phosphate + Orthophosphate (R01826, EC 2.5.1.54). Catalysed by 3-deoxy-7-phosphoheptulonate synthase: EKK97_03115, EKK97_08890.
(2) 2-Dehydro-3-deoxy-D-arabino-heptonate 7-phosphate <=> 3-Dehydroquinate. Reaction R03083.
(3) 3-Dehydroquinate <=> 3-Dehydroshikimate. 3-Dehydroquinate <=> 3-Dehydroshikimate + H2O (R03084, EC 4.2.1.10). Catalysed by 3-dehydroquinate dehydratase II: aroQ (EKK97_10015), aroQ (EKK97_21565).
(4) 3-Dehydroshikimate <=> Shikimate. Shikimate + NADP+ <=> 3-Dehydroshikimate + NADPH + H+ (R02413, EC 1.1.1.25). Catalysed by shikimate dehydrogenase: EKK97_19910.
(5) Shikimate <=> Shikimate 3-phosphate. ATP + Shikimate <=> ADP + Shikimate 3-phosphate (R02412, EC 2.7.1.71). Catalysed by shikimate kinase: aroK (EKK97_03250).
(6) Shikimate 3-phosphate <=> 5-O-(1-Carboxyvinyl)-3-phosphoshikimate. Phosphoenolpyruvate + Shikimate 3-phosphate <=> Orthophosphate + 5-O-(1-Carboxyvinyl)-3-phosphoshikimate (R03460, EC 2.5.1.19). Catalysed by cyclohexadieny/prephenate dehydrogenase / 3-phosphoshikimate 1-carboxyvinyltransferase: EKK97_13000.
(7) 5-O-(1-Carboxyvinyl)-3-phosphoshikimate <=> Chorismate. Reaction R01714.

Tryptophan biosynthesis, chorismate => tryptophan (module M00023, partly present)
(1) Chorismate <=> Anthranilate. Chorismate + Ammonia <=> Anthranilate + Pyruvate + H2O (R00985, EC 4.1.3.27). Catalysed by anthranilate synthase component I: EKK97_16115; anthranilate synthase component II: EKK97_16105. Alternatively: Chorismate + L-Glutamine <=> Anthranilate + Pyruvate + L-Glutamate (R00986, EC 4.1.3.27). Catalysed by anthranilate synthase component I: EKK97_16115; anthranilate synthase component II: EKK97_16105.
(2) Anthranilate <=> N-(5-Phospho-D-ribosyl)anthranilate. Reaction R01073.
(3) N-(5-Phospho-D-ribosyl)anthranilate <=> 1-(2-Carboxyphenylamino)-1-deoxy-D-ribulose 5-phosphate (R03509, EC 5.3.1.24). Catalysed by phosphoribosylanthranilate isomerase: EKK97_14275.
(4) 1-(2-Carboxyphenylamino)-1-deoxy-D-ribulose 5-phosphate <=> Indoleglycerol phosphate. 1-(2-Carboxyphenylamino)-1-deoxy-D-ribulose 5-phosphate <=> Indoleglycerol phosphate + CO2 + H2O (R03508, EC 4.1.1.48). Catalysed by indole-3-glycerol phosphate synthase: trpC (EKK97_16090).
(5) Indoleglycerol phosphate <=> L-Tryptophan. L-Serine + Indoleglycerol phosphate <=> L-Tryptophan + D-Glyceraldehyde 3-phosphate + H2O (R02722, EC 4.2.1.20). Catalysed by tryptophan synthase alpha chain: EKK97_04750, EKK97_14265; tryptophan synthase beta chain: trpB (EKK97_14270).

Tyrosine degradation, tyrosine => homogentisate (module M00044, partly present)
(1) L-Tyrosine <=> 3-(4-Hydroxyphenyl)pyruvate. L-Tyrosine + 2-Oxoglutarate <=> 3-(4-Hydroxyphenyl)pyruvate + L-Glutamate (R00734, EC 2.6.1.1, 2.6.1.9). Catalysed by aspartate aminotransferase: EKK97_14185; histidinol-phosphate aminotransferase: EKK97_21880.
(2) 3-(4-Hydroxyphenyl)pyruvate <=> Homogentisate. 3-(4-Hydroxyphenyl)pyruvate + Oxygen <=> Homogentisate + CO2 (R02521, EC 1.13.11.27). Catalysed by 4-hydroxyphenylpyruvate dioxygenase: hppD (EKK97_10285).
(3) Homogentisate <=> 4-Maleylacetoacetate. Homogentisate + Oxygen <=> 4-Maleylacetoacetate (R02519, EC 1.13.11.5). Catalysed by homogentisate 1,2-dioxygenase: EKK97_00540.
(4) 4-Maleylacetoacetate <=> 4-Fumarylacetoacetate (R03181, EC 5.2.1.2). Catalysed by maleylacetoacetate isomerase: maiA (EKK97_00530).
(5) 4-Fumarylacetoacetate <=> Acetoacetate + Fumarate. Acetoacetate + Fumarate <=> 4-Fumarylacetoacetate + H2O (R01364, EC 3.7.1.2). Catalysed by fumarylacetoacetate (FAA) hydrolase: EKK97_00535.

NAD biosynthesis, tryptophan => quinolinate => NAD (module M00912, partly present)
(1) L-Tryptophan <=> L-Formylkynurenine. L-Tryptophan + Oxygen <=> L-Formylkynurenine (R00678, EC 1.13.11.11). Catalysed by tryptophan 2,3-dioxygenase: kynA (EKK97_18970).
(2) L-Formylkynurenine <=> L-Kynurenine. L-Formylkynurenine + H2O <=> Formate + L-Kynurenine (R01959, EC 3.5.1.9). Catalysed by arylformamidase: EKK97_17085; arylformamidase: kynB (EKK97_18965).
(3) L-Kynurenine <=> 3-Hydroxy-L-kynurenine. Reaction R01960.
(4) 3-Hydroxy-L-kynurenine <=> 3-Hydroxyanthranilate. Reaction R02668.
(5) 3-Hydroxyanthranilate <=> 2-Amino-3-carboxymuconate semialdehyde. Reaction R02665.
(6) 2-Amino-3-carboxymuconate semialdehyde <=> Quinolinate. Quinolinate + H2O <=> 2-Amino-3-carboxymuconate semialdehyde (R04293). Non-enzymatic.
(7) Quinolinate <=> Nicotinate D-ribonucleotide. Reaction R03348 (EKK97_05195), as in step 3 of module M00115.
(8) Nicotinate D-ribonucleotide <=> Deamino-NAD+. Reaction R03005 (EKK97_14595, EKK97_12115), as in step 4 of module M00115.
(9) Deamino-NAD+ <=> NAD+. Reaction R00257 (EKK97_20745), as in step 5 of module M00115.

Ornithine-ammonia cycle (module M00978, partly present)
(1) Ammonia <=> L-Glutamine. ATP + L-Glutamate + Ammonia <=> ADP + Orthophosphate + L-Glutamine (R00253, EC 6.3.1.2). Catalysed by glutamine synthetase: EKK97_02175, EKK97_15135, EKK97_18815.
(2) L-Glutamine <=> Carbamoyl phosphate. 2 ATP + L-Glutamine + HCO3- + H2O <=> 2 ADP + Orthophosphate + L-Glutamate + Carbamoyl phosphate (R00575, EC 6.3.5.5). Catalysed by carbamoyl-phosphate synthase large subunit: EKK97_22110; carbamoyl-phosphate synthase small subunit: EKK97_22115.
(3) Carbamoyl phosphate <=> L-Citrulline. Reaction R01398 (argF), as in step 1 of module M00844.
(4) L-Citrulline <=> N-(L-Arginino)succinate. Reaction R01954 (EKK97_13295), as in step 2 of module M00844.
(5) N-(L-Arginino)succinate <=> L-Arginine. Reaction R01086 (argH), as in step 3 of module M00844.
(6) L-Arginine <=> CO2 + Ammonia. Reaction R13308.

Glucuronate degradation, glucuronate => pyruvate + glyceraldehyde-3P (module M00061, partly present)
(1) D-Glucuronate <=> D-Fructuronate (R01482, EC 5.3.1.12). Catalysed by glucuronate isomerase: EKK97_06750.
(2) D-Fructuronate <=> D-Mannonate. D-Mannonate + NAD+ <=> D-Fructuronate + NADH + H+ (R02454, EC 1.1.1.57). Catalysed by fructuronate reductase: EKK97_06780.
(3) D-Mannonate <=> 2-Dehydro-3-deoxy-D-gluconate. D-Mannonate <=> 2-Dehydro-3-deoxy-D-gluconate + H2O (R05606, EC 4.2.1.8). Catalysed by mannonate dehydratase: uxuA (EKK97_06785); mannonate dehydratase: EKK97_06755.
(4) 2-Dehydro-3-deoxy-D-gluconate <=> 2-Dehydro-3-deoxy-6-phospho-D-gluconate. Reaction R01541.
(5) 2-Dehydro-3-deoxy-6-phospho-D-gluconate <=> Pyruvate + D-Glyceraldehyde 3-phosphate. 2-Dehydro-3-deoxy-6-phospho-D-gluconate <=> D-Glyceraldehyde 3-phosphate + Pyruvate (R05605, EC 4.1.2.14). Catalysed by 2-dehydro-3-deoxyphosphogluconate aldolase / (4S)-4-hydroxy-2-oxoglutarate aldolase: EKK97_17500.

Pantothenate biosynthesis, valine/L-aspartate => pantothenate (module M00119, partly present)
(1) L-Valine <=> 3-Methyl-2-oxobutanoic acid. Reaction R01214 (EKK97_10125, EKK97_20125), as in step 5 of module M00019.
(2) 3-Methyl-2-oxobutanoic acid <=> 2-Dehydropantoate. 5,10-Methylenetetrahydrofolate + 3-Methyl-2-oxobutanoic acid + H2O <=> Tetrahydrofolate + 2-Dehydropantoate (R01226, EC 2.1.2.11). Catalysed by 3-methyl-2-oxobutanoate hydroxymethyltransferase: panB (EKK97_22005).
(3) 2-Dehydropantoate <=> (R)-Pantoate. (R)-Pantoate + NADP+ <=> 2-Dehydropantoate + NADPH + H+ (R02472, EC 1.1.1.169). Catalysed by 2-dehydropantoate 2-reductase: EKK97_15820.
(4) New starting compound: L-Aspartate <=> beta-Alanine. L-Aspartate <=> beta-Alanine + CO2 (R00489, EC 4.1.1.11). Catalysed by aspartate 1-decarboxylase: EKK97_22015.
(5) (R)-Pantoate + beta-Alanine <=> Pantothenate. Reaction R02473.

Biotin biosynthesis, pimeloyl-ACP/CoA => biotin (module M00123, partly present)
(1) Pimeloyl-[acyl-carrier protein] <=> 8-Amino-7-oxononanoate. Pimeloyl-[acyl-carrier protein] + L-Alanine <=> 8-Amino-7-oxononanoate + Acyl-carrier protein + CO2 (R10124, EC 2.3.1.47). Catalysed by 8-amino-7-oxononanoate synthase: bioF (EKK97_14725).
(2) New starting compound: Pimeloyl-CoA <=> 8-Amino-7-oxononanoate. Pimeloyl-CoA + L-Alanine <=> 8-Amino-7-oxononanoate + CoA + CO2 (R03210, EC 2.3.1.47). Catalysed by 8-amino-7-oxononanoate synthase: bioF.
(3) 8-Amino-7-oxononanoate <=> 7,8-Diaminononanoate. Reaction R03231.
(4) 7,8-Diaminononanoate <=> Dethiobiotin. ATP + 7,8-Diaminononanoate + CO2 <=> ADP + Orthophosphate + Dethiobiotin (R03182, EC 6.3.3.3). Catalysed by dethiobiotin synthetase: bioD (EKK97_14740).
(5) Dethiobiotin <=> Biotin. Dethiobiotin + Sulfur donor + 2 S-Adenosyl-L-methionine + 2 e- + 2 H+ <=> Biotin + 2 L-Methionine + 2 5'-Deoxyadenosine (R01078, EC 2.8.1.6). Catalysed by biotin synthase: bioB (EKK97_14720).

Galactonate degradation, De Ley-Doudoroff pathway, galactonate => glycerate-3P (module M00552, partly present)
(1) D-Galactonate <=> 2-Dehydro-3-deoxy-D-galactonate. D-Galactonate <=> 2-Dehydro-3-deoxy-D-galactonate + H2O (R03033, EC 4.2.1.6). Catalysed by galactonate dehydratase: EKK97_17530.
(2) 2-Dehydro-3-deoxy-D-galactonate <=> 2-Dehydro-3-deoxy-6-phospho-D-galactonate. ATP + 2-Dehydro-3-deoxy-D-galactonate <=> ADP + 2-Dehydro-3-deoxy-6-phospho-D-galactonate (R03387, EC 2.7.1.58). Catalysed by 2-dehydro-3-deoxygalactonokinase: EKK97_17525.
(3) 2-Dehydro-3-deoxy-6-phospho-D-galactonate <=> D-Glyceraldehyde 3-phosphate. Reaction R01064.
(4) D-Glyceraldehyde 3-phosphate <=> 3-Phospho-D-glyceroyl phosphate. Reaction R01061 (EKK97_14490, gap), as in step 2 of module M00002.
(5) 3-Phospho-D-glyceroyl phosphate <=> 3-Phospho-D-glycerate. Reaction R01512 (EKK97_02355), as in step 3 of module M00002.

Benzoate degradation, benzoate => catechol / methylbenzoate => methylcatechol (module M00551, partly present)
(1) Benzoate <=> (1R,6S)-1,6-Dihydroxycyclohexa-2,4-diene-1-carboxylate. Benzoate + NADH + H+ + Oxygen <=> (1R,6S)-1,6-Dihydroxycyclohexa-2,4-diene-1-carboxylate + NAD+ (R05621, EC 1.14.12.10). Catalysed by benzoate/toluate 1,2-dioxygenase subunit alpha: EKK97_21110; benzoate/toluate 1,2-dioxygenase subunit beta: benB (EKK97_21105); benzoate/toluate 1,2-dioxygenase reductase component: EKK97_21100.
(2) (1R,6S)-1,6-Dihydroxycyclohexa-2,4-diene-1-carboxylate <=> Catechol. Reaction R00813.
(3) New starting compound: Toluate <=> cis-1,2-Dihydroxy-4-methylcyclohexa-3,5-diene-1-carboxylate. Toluate + Oxygen + NADH + H+ <=> cis-1,2-Dihydroxy-4-methylcyclohexa-3,5-diene-1-carboxylate + NAD+ (R05290, EC 1.14.12.-). Catalysed by benzoate/toluate 1,2-dioxygenase subunit alpha: EKK97_21110; benzoate/toluate 1,2-dioxygenase subunit beta: benB; benzoate/toluate 1,2-dioxygenase reductase component: EKK97_21100.
(4) cis-1,2-Dihydroxy-4-methylcyclohexa-3,5-diene-1-carboxylate <=> 4-Methylcatechol. Reaction R05292.
(5) New starting compound: o-Toluate <=> 1,2-Dihydroxy-6-methylcyclohexa-3,5-dienecarboxylate. o-Toluate + Oxygen + NADH + H+ <=> 1,2-Dihydroxy-6-methylcyclohexa-3,5-dienecarboxylate + NAD+ (R05428, EC 1.14.12.-). Catalysed by benzoate/toluate 1,2-dioxygenase subunit alpha: EKK97_21110; benzoate/toluate 1,2-dioxygenase subunit beta: benB; benzoate/toluate 1,2-dioxygenase reductase component: EKK97_21100.
(6) 1,2-Dihydroxy-6-methylcyclohexa-3,5-dienecarboxylate <=> 2,3-Dihydroxytoluene. Reaction R05314.
(7) New starting compound: m-Methylbenzoate <=> 1,6-Dihydroxy-5-methylcyclohexa-2,4-dienecarboxylate. m-Methylbenzoate + NADH + Oxygen + H+ <=> 1,6-Dihydroxy-5-methylcyclohexa-2,4-dienecarboxylate + NAD+ (R05665, EC 1.14.12.-). Catalysed by benzoate/toluate 1,2-dioxygenase subunit alpha: EKK97_21110; benzoate/toluate 1,2-dioxygenase subunit beta: benB; benzoate/toluate 1,2-dioxygenase reductase component: EKK97_21100.
(8) 1,6-Dihydroxy-5-methylcyclohexa-2,4-dienecarboxylate <=> 2,3-Dihydroxytoluene. Reaction R05309.

Trehalose biosynthesis, D-glucose-1P => trehalose (module M00565, partly present)
(1) D-Glucose 1-phosphate <=> ADP-glucose. Reaction R00948.
(2) ADP-glucose <=> Amylose. ADP-glucose + Amylose <=> ADP + Amylose (R02421, EC 2.4.1.21). Catalysed by starch synthase: glgA (EKK97_17745).
(3) Amylose <=> Starch (R02110, EC 2.4.1.18). Catalysed by 1,4-alpha-glucan branching enzyme: glgB (EKK97_17775).
(4) Starch <=> Maltodextrin. Starch + n H2O <=> (n+1) Maltodextrin (R11261, EC 3.2.1.68). Catalysed by isoamylase: glgX (EKK97_17770).
(5) Maltodextrin <=> 1-alpha-D-[(1->4)-alpha-D-Glucosyl](n-1)-alpha-D-glucopyranoside. Reaction R01824.
(6) 1-alpha-D-[(1->4)-alpha-D-Glucosyl](n-1)-alpha-D-glucopyranoside <=> alpha,alpha-Trehalose. 1-alpha-D-[(1->4)-alpha-D-Glucosyl](n-1)-alpha-D-glucopyranoside + H2O <=> alpha,alpha-Trehalose + Maltodextrin (R11256, EC 3.2.1.141). Catalysed by maltooligosyltrehalose trehalohydrolase: treZ (EKK97_17750).

Fatty acid biosynthesis, initiation (module M00082, partly present)
(1) Acetyl-CoA <=> Malonyl-CoA. ATP + Acetyl-CoA + HCO3- <=> ADP + Orthophosphate + Malonyl-CoA (R00742, EC 6.4.1.2). Catalysed by acetyl-CoA carboxylase carboxyl transferase subunit alpha: accA (EKK97_03080).
(2) Malonyl-CoA <=> Malonyl-[acyl-carrier protein]. Malonyl-CoA + Acyl-carrier protein <=> CoA + Malonyl-[acyl-carrier protein] (R01626, EC 2.3.1.39). Catalysed by [acyl-carrier-protein] S-malonyltransferase: fabD (EKK97_08670).
(3) From the substrate of step 1: Acetyl-CoA <=> Acetyl-[acyl-carrier protein]. Reaction R01624.
(4) Acetyl-[acyl-carrier protein] + Malonyl-[acyl-carrier protein] <=> Acetoacetyl-[acp]. Reaction R04355 (EKK97_17620, EKK97_20415, fabF, EKK97_17635), as in step 1 of module M00083.
Alternative to steps 3-4: Acetyl-CoA + Malonyl-[acyl-carrier protein] <=> Acetoacetyl-[acp]. Acetyl-CoA + Malonyl-[acyl-carrier protein] <=> Acetoacetyl-[acp] + CoA + CO2 (R10707, EC 2.3.1.180). Catalysed by acetoacetyl-[acyl-carrier protein] synthase: EKK97_21595.

Arginine succinyltransferase pathway, arginine => glutamate (module M00879, partly present)
(1) L-Arginine <=> N2-Succinyl-L-arginine. Succinyl-CoA + L-Arginine <=> CoA + N2-Succinyl-L-arginine (R00832, EC 2.3.1.109). Catalysed by arginine N-succinyltransferase: astA (EKK97_19615), EKK97_19620.
(2) N2-Succinyl-L-arginine <=> N2-Succinyl-L-ornithine. N2-Succinyl-L-arginine + 2 H2O <=> N2-Succinyl-L-ornithine + CO2 + 2 Ammonia (R04189, EC 3.5.3.23). Catalysed by succinylarginine dihydrolase: astB (EKK97_19605).
(3) N2-Succinyl-L-ornithine <=> N-Succinyl-L-glutamate 5-semialdehyde. Reaction R04217.
(4) N-Succinyl-L-glutamate 5-semialdehyde <=> N-Succinyl-L-glutamate. N-Succinyl-L-glutamate 5-semialdehyde + NAD+ + H2O <=> N-Succinyl-L-glutamate + NADH + H+ (R05049, EC 1.2.1.71). Catalysed by succinylglutamic semialdehyde dehydrogenase: astD (EKK97_19610).
(5) N-Succinyl-L-glutamate <=> L-Glutamate. N-Succinyl-L-glutamate + H2O <=> L-Glutamate + Succinate (R00411, EC 3.5.1.96). Catalysed by succinylglutamate desuccinylase: EKK97_18750.

Molybdenum cofactor biosynthesis, GTP => molybdenum cofactor (module M00880, partly present)
(1) GTP <=> (8S)-3',8-Cyclo-7,8-dihydroguanosine 5'-triphosphate. GTP + S-Adenosyl-L-methionine + Reduced acceptor <=> (8S)-3',8-Cyclo-7,8-dihydroguanosine 5'-triphosphate + 5'-Deoxyadenosine + L-Methionine + Acceptor (R09394, EC 4.1.99.22). Catalysed by GTP 3',8-cyclase: moaA (EKK97_10590).
(2) (8S)-3',8-Cyclo-7,8-dihydroguanosine 5'-triphosphate <=> Precursor Z. (8S)-3',8-Cyclo-7,8-dihydroguanosine 5'-triphosphate + H2O <=> Precursor Z + Diphosphate (R11372, EC 4.6.1.17). Catalysed by cyclic pyranopterin monophosphate synthase: moaC (EKK97_10580).
(3) Precursor Z <=> Molybdopterin. Reaction R09395.
(4) Molybdopterin <=> Adenylated molybdopterin. ATP + Molybdopterin <=> Diphosphate + Adenylated molybdopterin (R09726, EC 2.7.7.75). Catalysed by molybdopterin adenylyltransferase: moaB (EKK97_01500), moaB (EKK97_11810).
(5) Adenylated molybdopterin <=> Molybdoenzyme molybdenum cofactor. Adenylated molybdopterin + Molybdate <=> Molybdoenzyme molybdenum cofactor + AMP + H2O (R09735, EC 2.10.1.1). Catalysed by molybdopterin molybdotransferase: EKK97_11805.

Phenylalanine biosynthesis, chorismate => phenylpyruvate => phenylalanine (module M00024, partly present)
(1) Chorismate <=> Prephenate (R01715, EC 5.4.99.5). Catalysed by chorismate mutase: aroQ (EKK97_04230); chorismate mutase / prephenate dehydratase: pheA (EKK97_13005).
(2) Prephenate <=> Phenylpyruvate. Prephenate <=> Phenylpyruvate + H2O + CO2 (R01373, EC 4.2.1.51). Catalysed by chorismate mutase / prephenate dehydratase: pheA.
(3) Phenylpyruvate <=> L-Phenylalanine. L-Phenylalanine + 2-Oxoglutarate <=> Phenylpyruvate + L-Glutamate (R00694, EC 2.6.1.1, 2.6.1.9). Catalysed by aspartate aminotransferase: EKK97_14185; histidinol-phosphate aminotransferase: EKK97_21880.

GABA (gamma-Aminobutyrate) shunt (module M00027, partly present)
(1) L-Glutamate <=> 4-Aminobutanoate. Reaction R00261.
(2) 4-Aminobutanoate <=> Succinate semialdehyde. 4-Aminobutanoate + 2-Oxoglutarate <=> Succinate semialdehyde + L-Glutamate (R01648, EC 2.6.1.19). Catalysed by 4-aminobutyrate aminotransferase: gabT (EKK97_07790).
(3) Succinate semialdehyde <=> Succinate. Succinate semialdehyde + NAD+ + H2O <=> Succinate + NADH + H+ (R00713, EC 1.2.1.16). Catalysed by succinate-semialdehyde dehydrogenase / glutarate-semialdehyde dehydrogenase: EKK97_07795, EKK97_14685, EKK97_16785. Alternatively: Succinate semialdehyde + NADP+ + H2O <=> Succinate + NADPH + H+ (R00714, EC 1.2.1.16, 1.2.1.79). Catalysed by succinate-semialdehyde dehydrogenase / glutarate-semialdehyde dehydrogenase: EKK97_07795, EKK97_14685, EKK97_16785.
